Cardiolipin Biosynthesis CL(14:0/18:2(9Z,12Z)/22:5(7Z,10Z,13Z,16Z,19Z)/18:1(9Z)) (PW202952)

Organism: Homo sapiens
Category: Metabolic

Reactions among these elements:
1. Dihydroxyacetone phosphate + NADH => Glycerol 3-phosphate + NAD; enzyme: Glycerol-3-phosphate dehydrogenase [NAD(+)], cytoplasmic (GPD1)
2. CDP-DG(14:0/18:2(9Z,12Z)) + Glycerol 3-phosphate => PGP(14:0/18:2(9Z,12Z)) + Cytidine monophosphate; enzyme: CDP-diacylglycerol--glycerol-3-phosphate 3-phosphatidyltransferase, mitochondrial
3. Tetradecanoyl-CoA  + Glycerol 3-phosphate => Coenzyme A + LysoPA(14:0/0:0); enzyme: Glycerol-3-phosphate acyltransferase (GPAM), glycerol-3-phosphate acyltransferase
4. LysoPA(14:0/0:0) + Linoleoyl-CoA => Coenzyme A + PA(14:0/18:2(9Z,12Z)); enzyme: 1-Acyl-sn-glycerol-3-phosphate acyltransferase epsilon

Proteins:
Glycerol-3-phosphate dehydrogenase [NAD(+)], cytoplasmic (GPD1, P21695); 1-Acyl-sn-glycerol-3-phosphate acyltransferase epsilon (AGPAT5, Q9NUQ2); Phosphatidate cytidylyltransferase 2 (CDS2, O95674); CDP-diacylglycerol--glycerol-3-phosphate 3-phosphatidyltransferase, mitochondrial (PGS1, Q32NB8); Phosphatidylglycerophosphatase and protein-tyrosine phosphatase 1 (PTPMT1, Q8WUK0); Cardiolipin synthase (CRLS1, Q9UJA2); Glycerol-3-phosphate acyltransferase

Genes in the diagram:
GPAM

Metabolites:
CDP-DG(14:0/18:2(9Z,12Z)); CDP-DG(22:5(7Z,10Z,13Z,16Z,19Z)/18:1(9Z)); Coenzyme A; Cytidine monophosphate; Cytidine triphosphate; Dihydroxyacetone phosphate; Glycerol 3-phosphate; Hydrogen Ion; Linoleoyl-CoA; LysoPA(14:0/0:0); NAD; NADH; PA(14:0/18:2(9Z,12Z)); PG(16:0/16:0); PGP(14:0/18:2(9Z,12Z)); Phosphate; Pyrophosphate; Tetradecanoyl-CoA ; Water

Summary:
Cardiolipin (CL) is an important component of the inner mitochondrial membrane where it constitutes about 20% of the total lipid composition. It is essential for the optimal function of numerous enzymes that are involved in mitochondrial energy metabolism (Wikipedia). Cardiolipin biosynthesis occurs mainly in the mitochondria, but there also exists an alternative synthesis route for CDP-diacylglycerol that takes place in the endoplasmic reticulum. This second route may supplement this pathway. All membrane-localized enzymes are coloured dark green in the image. First, dihydroxyacetone phosphate (or glycerone phosphate) from glycolysis is used by the cytosolic enzyme glycerol-3-phosphate dehydrogenase [NAD(+)] to synthesize sn-glycerol 3-phosphate. Second, the mitochondrial outer membrane enzyme glycerol-3-phosphate acyltransferase esterifies an acyl-group to the sn-1 position of sn-glycerol 3-phosphate to form 1-acyl-sn-glycerol 3-phosphate (lysophosphatidic acid or LPA). Third, the enzyme 1-acyl-sn-glycerol-3-phosphate acyltransferase converts LPA into phosphatidic acid (PA or 1,2-diacyl-sn-glycerol 3-phosphate) by esterifying an acyl-group to the sn-2 position of the glycerol backbone. PA is then transferred to the inner mitochondrial membrane to continue cardiolipin synthesis. Fourth, magnesium-dependent phosphatidate cytidylyltransferase catalyzes the conversion of PA into CDP-diacylglycerol. Fifth, CDP-diacylglycerol--glycerol-3-phosphate 3-phosphatidyltransferase synthesizes phosphatidylglycerophosphate (PGP). Sixth, phosphatidylglycerophosphatase and protein-tyrosine phosphatase dephosphorylates PGP to form phosphatidylglycerol (PG). Last, cardiolipin synthase catalyzes the synthesis of cardiolipin by transferring a phosphatidyl group from a second CDP-diacylglycerol to PG. It requires a divalent metal cation cofactor.

References:
PMID 16678169, PMID 21173190, PMID 22409430, PMID 18238778, PMID 16460752